Organism: Bos taurus
Category: Metabolic

Summary
A triglyceride (TG, triacylglycerol, TAG, or triacylglyceride) is an ester derived from glycerol and three fatty acids. Triglycerides are the main constituents of body fat in humans and other animals, as well as vegetable fat. They are also present in the blood to enable the bidirectional transference of adipose fat and blood glucose from the liver, and are a major component of human skin oils (Wikipedia). De novo biosynthesis of triglycerides is also known as the phosphatidic acid pathway, and it is mainly associated with the liver and adipose tissue. All membrane-localized enzymes are coloured dark green in the image. First, dihydroxyacetone phosphate (or glycerone phosphate) from glycolysis is used by the cytosolic enzyme glycerol-3-phosphate dehydrogenase [NAD(+)] to synthesize sn-glycerol 3-phosphate. Second, the mitochondrial outer membrane enzyme glycerol-3-phosphate acyltransferase esterifies an acyl-group to the sn-1 position of sn-glycerol 3-phosphate to form 1-acyl-sn-glycerol 3-phosphate (lysophosphatidic acid or LPA). The next three steps are localized to the endoplasmic reticulum membrane. The enzyme 1-acyl-sn-glycerol-3-phosphate acyltransferase converts LPA into phosphatidic acid (1,2-diacyl-sn-glycerol 3-phosphate) by esterifying an acyl-group to the sn-2 position of the glycerol backbone. Next, magnesium-dependent phosphatidate phosphatase catalyzes the conversion of phosphatidic acid into diacylglycerol. Last, the enzyme diacylglycerol O-acyltransferase synthesizes triacylglycerol from diacylglycerol and a fatty acyl-CoA.

Reactions and transport
1. NADH + Dihydroxyacetone phosphate + Hydrogen Ion => NAD + Glycerol 3-phosphate; catalyst: Glycerol-3-phosphate dehydrogenase [NAD(+)], cytoplasmic (GPD1)
2. Eicosanoyl-CoA + Glycerol 3-phosphate => Coenzyme A + LPA(20:0/0:0); catalyst: Dihydroxyacetone phosphate acyltransferase (GNPAT)
3. Transport: LPA(20:0/0:0) [Mitochondrial Outer Membrane] => LPA(20:0/0:0) [Endoplasmic Reticulum Membrane]
4. LPA(20:0/0:0) + Anteisoheneicosanoyl-CoA => Coenzyme A + PA(20:0/a-21:0); catalyst: 1-acyl-sn-glycerol-3-phosphate acyltransferase alpha (AGPAT1)
5. Water + PA(20:0/a-21:0) => DG(20:0/a-21:0/0:0) + Phosphate; catalyst: Lipin 1 (LPIN1)
6. Isoheptadecanoyl-CoA + DG(20:0/a-21:0/0:0) => Coenzyme A + TG(20:0/a-21:0/i-17:0); catalyst: Diacylglycerol O-acyltransferase 1 (DGAT1)

Linked pathways
Glycolysis via Dihydroxyacetone phosphate

Proteins
Glycerol-3-phosphate dehydrogenase [NAD(+)], cytoplasmic (GPD1, Q5EA88); Dihydroxyacetone phosphate acyltransferase (GNPAT, A4IF87); Lipin 1 (LPIN1, E1BPE8); Diacylglycerol O-acyltransferase 1 (DGAT1, Q8MK44); 1-acyl-sn-glycerol-3-phosphate acyltransferase alpha (AGPAT1, Q95JH2)

Metabolites
Anteisoheneicosanoyl-CoA; Coenzyme A; DG(20:0/a-21:0/0:0); Dihydroxyacetone phosphate; Eicosanoyl-CoA; Glycerol 3-phosphate; Hydrogen Ion; Isoheptadecanoyl-CoA; LPA(20:0/0:0); NAD; NADH; PA(20:0/a-21:0); Phosphate; TG(20:0/a-21:0/i-17:0); Water

Pathway: De Novo Triacylglycerol Biosynthesis TG(20:0/a-21:0/i-17:0) (SMP0109338, PW110381)